Lysine biosynthesis in Caulobacter vibrioides NA1000
Subsystem of KBase model GCF_000022005.1, a genome-scale metabolic model of Caulobacter vibrioides NA1000. It holds 9 reactions and 6 genes.
The model file names no subsystems; reactions are grouped by the subsystem or pathway that their identifiers have in BiGG, VMH, KEGG or MetaCyc, so a group may be only a fragment of its pathway.

1. L-2-Aminoadipate:2-oxoglutarate aminotransferase, EC 2.6.1.39
   2-Oxoglutarate + L-2-Aminoadipate <-> L-Glutamate + 2-Oxoadipate  (cytosol)
   Genes: CCNA_02244

2. rxn03012, EC 3.5.99.-
   L-2-Amino-6-oxopimelate -> H2O + H+ + tetrahydrodipicolinate  (cytosol)

3. Succinyl-CoA:2,3,4,5-tetrahydropyridine-2,6-dicarboxylate N-succinyltransferase, EC 2.3.1.117
   CoA + N-Succinyl-L-2-amino-6-oxopimelate -> H2O + Succinyl-CoA + tetrahydrodipicolinate  (cytosol)
   Genes: CCNA_00283

4. N-Succinyl-LL-2,6-diaminoheptanedioate amidohydrolase, EC 3.5.1.18
   H2O + N-Succinyl-L-2,6-diaminopimelate <-> Succinate + LL-2,6-Diaminopimelate  (cytosol)
   Genes: dapE

5. LL-2,6-Diaminoheptanedioate 2-epimerase, EC 5.1.1.7
   LL-2,6-Diaminopimelate <-> meso-2,6-Diaminopimelate  (cytosol)
   Genes: CCNA_03800

6. UDP-N-acetylmuramoyl-L-alanyl-D-glutamate:(L)-meso-2,6-diaminoheptanedioate gamma-ligase (ADP-forming), EC 6.3.2.13
   ATP + meso-2,6-Diaminopimelate + UDP-N-acetylmuramoyl-L-alanyl-D-glutamate -> ADP + Phosphate + H+ + UDP-N-acetylmuramoyl-L-alanyl-D-gamma-glutamyl-meso-2-6-diaminopimelate  (cytosol)
   Genes: CCNA_02642

7. UDP-N-acetylmuramoyl-L-alanyl-D-glutamyl-meso-2,6-diaminoheptanedioate:D-alanyl-D-alanine ligase(ADP-forming), EC 6.3.2.10, 6.3.2.15
   ATP + Ala-Ala + UDP-N-acetylmuramoyl-L-alanyl-D-gamma-glutamyl-meso-2-6-diaminopimelate -> ADP + Phosphate + H+ + UDP-N-acetylmuramoyl-L-alanyl-D-glutamyl-6-carboxy-L-lysyl-D-alanyl- D-alanine  (cytosol)

8. meso-2,6-diaminoheptanedioate carboxy-lyase (L-lysine-forming), EC 4.1.1.20
   H+ + meso-2,6-Diaminopimelate -> CO2 + L-Lysine  (cytosol)
   Genes: CCNA_02296

9. 2,3,4,5-Tetrahydrodipicolinate:NADP+ oxidoreductase, EC 1.3.1.26
   NADPH + H+ + Dihydrodipicolinate -> NADP + tetrahydrodipicolinate  (cytosol)

Genes: CCNA_03800, CCNA_02244, CCNA_02642, CCNA_02296, CCNA_00283, dapE